One subsystem of AGORA2 Escherichia coli KTE60, a genome-scale metabolic model of Escherichia coli KTE60, version 2.01: 29 reactions and 32 genes.

1. 4-amino-4-deoxychorismate synthase, EC 2.6.1.85
   chorismate + L-glutamine -> 4-amino-4-deoxychorismate + L-glutamate  (cytosol)
   Genes: 1182667.3.2491_22.peg or 1182667.3.4089_21.peg

2. 4-aminobenzoate synthase, EC 4.1.3.38
   4-amino-4-deoxychorismate -> 4-Aminobenzoate + H+ + Pyruvate  (cytosol)
   Genes: 1182667.3.1685.peg

3. dihydropteroate synthase, EC 2.5.1.15
   2-Amino-4-hydroxy-6-hydroxymethyl-7,8-dihydropteridine + 4-Aminobenzoate -> Dihydropteroate + H2O  (cytosol)
   Genes: (A1SS_RS14480 or WP_000764731.1) or WP_000445244.1

4. dihydrofolate synthase, EC 6.3.2.12
   ATP + Dihydropteroate + L-glutamate -> ADP + 7,8-Dihydrofolate + H+ + phosphate  (cytosol)
   Genes: 1182667.3.3060_11_19.peg

5. dihydrofolate reductase, EC 1.5.1.3
   7,8-Dihydrofolate + NADP+ <-> Folate + NADPH  (cytosol)
   Genes: A1SS_RS02375 or (WP_000624375.1 or A1SS_RS20860)

6. Dihydrofolate Reductase, EC 1.5.1.3
   7,8-Dihydrofolate + H+ + NADPH <-> NADP+ + 5,6,7,8-Tetrahydrofolate  (cytosol)
   Genes: 1182667.3.463_12.peg

7. 5-Formyltetrahydrofolate:L-glutamate N-formiminotransferase
   5-formyltetrahydrofolate(2-) + L-glutamate <-> H+ + N-Formyl-L-glutamate + 5,6,7,8-Tetrahydrofolate  (cytosol)
   Genes: WP_000004425.1 or A1SS_RS13940

8. TetrahydrofolateL-glutamate gamma-ligase (ADP-forming), EC 6.3.2.17
   ATP + L-glutamate + 5,6,7,8-Tetrahydrofolate -> ADP + H+ + phosphate + Tetrahydrofolyl-[Glu](2)  (cytosol)
   Genes: 1182667.3.3060_11_19.peg

9. Glutamate formiminotransferase (EC 2.1.2.5) @ Glutamate formyltransferase
   5-Formiminotetrahydrofolate + L-glutamate <-> N-Formimidoyl-L-glutamate + H+ + 5,6,7,8-Tetrahydrofolate  (cytosol)
   Genes: WP_000004425.1 or A1SS_RS13940

10. Glycine Cleavage System, EC 2.1.2.10
   Glycine + NAD+ + 5,6,7,8-Tetrahydrofolate -> CO2 + 5,10-Methylenetetrahydrofolate + NADH + Ammonium  (cytosol)
   Genes: A1SS_RS17765 or WP_001028626.1

11. methylenetetrahydrofolate reductase NADPH2, EC 1.5.1.20
   5-Methyltetrahydrofolate + NADP+ <-> 2 H+ + 5,10-Methylenetetrahydrofolate + NADPH  (cytosol)
   Genes: A1SS_RS10300 or WP_000007515.1

12. Methylenetetrahydrofolate Dehydrogenase (NADP), EC 1.5.1.5
   5,10-Methylenetetrahydrofolate + NADP+ <-> 5,10-Methenyltetrahydrofolate + NADPH  (cytosol)
   Genes: A1SS_RS07880 and A1SS_RS07880

13. aminomethyltransferase
   5-formyltetrahydrofolate(2-) + H+ <-> H2O + 5,10-Methenyltetrahydrofolate  (cytosol)
   Genes: WP_001028626.1 or A1SS_RS17765

14. Methenyltetrahydrofolate Cyclohydrolase, EC 3.5.4.9
   H2O + 5,10-Methenyltetrahydrofolate <-> 10-Formyltetrahydrofolate + H+  (cytosol)
   Genes: A1SS_RS07880 and A1SS_RS07880

15. Folylpolyglutamate Synthetase (10Fthf), EC 6.3.2.17
   10-Formyltetrahydrofolate + ATP + 4 L-glutamate -> 10-formyltetrahydrofolate-[Glu](5) + ADP + 3 H2O + H+ + phosphate  (cytosol)
   Genes: A1SS_RS18500 and A1SS_RS18500

16. formyltetrahydrofolate deformylase, EC 3.5.1.10
   10-Formyltetrahydrofolate + H2O -> Formate + H+ + 5,6,7,8-Tetrahydrofolate  (cytosol)
   Genes: A1SS_RS04085 or WP_000555849.1

17. rxn03005
   N2-Formyl-N1-(5-phospho-D-ribosyl)glycinamide + 2 H+ + 5,6,7,8-Tetrahydrofolate <-> N1-(5-Phospho-D-ribosyl)glycinamide + H2O + 5,10-Methenyltetrahydrofolate  (cytosol)
   Genes: WP_001028626.1 or A1SS_RS17765

18. dihydropteroate synthase, EC 2.5.1.15
   2-Amino-4-hydroxy-6-hydroxymethyl-7,8-dihydropteridine diphosphate + 4-Aminobenzoate -> Dihydropteroate + Diphosphate  (cytosol)
   Genes: 1182667.3.3908.peg

19. alkaline phosphatase (Dihydroneopterin), EC 3.1.3.1
   7,8-dihydroneopterin 3-triphosphate(4-) + 3 H2O -> Dihydroneopterin + 2 H+ + 3 phosphate  (cytosol)
   Genes: WP_001304842.1 or A1SS_RS08565

20. dihydroneopterin aldolase, EC 4.1.2.25
   Dihydroneopterin -> 2-Amino-4-hydroxy-6-hydroxymethyl-7,8-dihydropteridine + glycolaldehyde  (cytosol)
   Genes: 1182667.3.3795_7.peg

21. 2-amino-4-hydroxy-6-hydroxymethyldihydropteridine diphosphokinase, EC 2.7.6.3
   2-Amino-4-hydroxy-6-hydroxymethyl-7,8-dihydropteridine + ATP -> 2-Amino-4-hydroxy-6-hydroxymethyl-7,8-dihydropteridine diphosphate + AMP + H+  (cytosol)
   Genes: 1182667.3.569.peg

22. Meso-diaminopimelate D-dehydrogenase, EC 1.4.1.16
   meso-2,6-Diaminoheptanedioate + H2O + NADP+ <-> H+ + L-2-Amino-6-oxopimelate + NADPH + Ammonium  (cytosol)
   Genes: 1182667.3.3541.peg

23. Dihydroneopterin triphosphate pyrophosphatase, EC 3.6.1.-
   7,8-dihydroneopterin 3-triphosphate(4-) + H2O -> Dihydroneopterin monophosphate + H+ + Diphosphate  (cytosol)

24. Dihydroneopterin monophosphate dephosphorylase, EC 3.6.1.-
   Dihydroneopterin monophosphate + H2O -> Dihydroneopterin + phosphate  (cytosol)

25. 5-Formethyltetrahydrofolate Cyclo-Ligase, EC 6.3.3.2
   5-formyltetrahydrofolate(2-) + ATP -> ADP + 5,10-Methenyltetrahydrofolate + phosphate  (cytosol)
   Genes: WP_000192752.1 or A1SS_RS15940

26. GTP 7, 8-8, 9-Dihydrolase, EC 3.5.4.16
   GTP + H2O -> Formamidopyrimidine nucleoside triphosphate  (cytosol)
   Genes: A1SS_RS19270 or (A1SS_RS11895 or WP_001065677.1)

27. Formamidopyrimidine Nucleoside Triphosphate 7, 8-8, 9-Dihydrolase, EC 3.5.4.16
   Formamidopyrimidine nucleoside triphosphate + H2O -> 2,5-Diaminopyrimidine nucleoside triphosphate + Formate + H+  (cytosol)
   Genes: A1SS_RS19270 or (A1SS_RS11895 or WP_001065677.1)

28. GTP 7, 8-8, 9-Dihydrolase, EC 3.5.4.16
   2,5-Diaminopyrimidine nucleoside triphosphate -> 2,5-Diamino-6-(5-triphosphoryl-3,4-trihydroxy-2-oxopentyl)- amino-4-oxopyrimidine  (cytosol)
   Genes: A1SS_RS19270 or (A1SS_RS11895 or WP_001065677.1)

29. 2-Amino-4-Hydroxy-6- (Erythro-1, 2, 3-Trihydroxypropyl) Dihydropteridine Triphosphate 7, 8-8, 9-Dihydrolase, EC 3.5.4.16
   7,8-dihydroneopterin 3-triphosphate(4-) + H2O -> 2,5-Diamino-6-(5-triphosphoryl-3,4-trihydroxy-2-oxopentyl)- amino-4-oxopyrimidine  (cytosol)
   Genes: A1SS_RS19270 or (A1SS_RS11895 or WP_001065677.1)

Subsystem: Folate metabolism